KBase model GCF_000159155.2: Pantothenate and CoA biosynthesis
Organism: Gardnerella vaginalis ATCC 14019
10 reactions and 6 genes.
The model file names no subsystems; reactions are grouped by the subsystem or pathway that their identifiers have in BiGG, VMH, KEGG or MetaCyc, so a group may be only a fragment of its pathway.

1. CoA:apo-[acyl-carrier-protein] pantetheinephosphotransferase (rxn06023_c0), EC 2.7.8.-, 2.7.8.7
   CoA + apo-ACP <-> Adenosine 3-5-bisphosphate + ACP  (cytosol)
   Genes: HMPREF0421_21225

2. ATP:pantothenate 4'-phosphotransferase (rxn12510_c0), EC 2.7.1.33
   ATP + PAN <-> ADP + H+ + 4-phosphopantothenate  (cytosol)
   Genes: HMPREF0421_20922

3. (R)-4'-Phosphopantothenate:L-cysteine ligase (rxn12512_c0), EC 6.3.2.5, 6.3.2.51
   ATP + L-Cysteine + 4-phosphopantothenate -> PPi + AMP + 2 H+ + (R)-4'-Phosphopantothenoyl-L-cysteine  (cytosol)

4. N-[(R)-4'-Phosphopantothenoyl]-L-cysteine carboxy-lyase (rxn02341_c0), EC 4.1.1.36
   H+ + (R)-4'-Phosphopantothenoyl-L-cysteine -> CO2 + Phosphopantetheine  (cytosol)

5. ATP:pantetheine-4'-phosphate adenylyltransferase (rxn02175_c0), EC 2.7.7.3
   ATP + Phosphopantetheine <-> PPi + Dephospho-CoA  (cytosol)
   Genes: HMPREF0421_21135

6. ATP:dephospho-CoA 3'-phosphotransferase (rxn00100_c0), EC 2.7.1.24
   ATP + Dephospho-CoA -> ADP + CoA + H+  (cytosol)
   Genes: HMPREF0421_20978 and HMPREF0421_20980

7. (R)-Pantoate:NADP+ 2-oxidoreductase (rxn01790_c0), EC 1.1.1.169
   NADP + Pantoate <-> NADPH + H+ + 2-Dehydropantoate  (cytosol)
   Genes: HMPREF0421_20203

8. 2,3-Dihydroxy-3-methylbutanoate:NADP+ oxidoreductase (isomerizing) (rxn02186_c0), EC 1.1.1.86
   NADPH + H+ + ALCTT -> NADP + 2,3-Dihydroxy-isovalerate  (cytosol)

9. 2,3-Dihydroxy-3-methylbutanoate hydro-lyase (rxn00898_c0), EC 4.2.1.9
   2,3-Dihydroxy-isovalerate -> H2O + 3-Methyl-2-oxobutanoate  (cytosol)

10. 5,10-Methylenetetrahydrofolate:3-methyl-2-oxobutanoate hydroxymethyltransferase (rxn00912_c0), EC 2.1.2.11
   H2O + 3-Methyl-2-oxobutanoate + 5-10-Methylenetetrahydrofolate -> Tetrahydrofolate + 2-Dehydropantoate  (cytosol)

Genes: HMPREF0421_20978, HMPREF0421_20980, HMPREF0421_21135, HMPREF0421_21225, HMPREF0421_20922, HMPREF0421_20203